A KEGG organism pathway
Organism: Myroides sp. ZB35 (Prokaryotes > Bacteria > Bacteroidota > Myroides)
Derived from the reference map by orthology, which does not show that the pathway is active here.
Only part of this genome's gene assignments is listed here.

[Reactions]
* (S)-3-Hydroxyhexadecanoyl-CoA <=> 3-Oxopalmitoyl-CoA. (S)-3-Hydroxyhexadecanoyl-CoA + NAD+ <=> 3-Oxopalmitoyl-CoA + NADH + H+ (R04737, EC 1.1.1.35). Catalysed by 3-hydroxyacyl-CoA dehydrogenase: BK054_12500.
* 3-Oxopalmitoyl-CoA <=> Tetradecanoyl-CoA + Acetyl-CoA. Tetradecanoyl-CoA + Acetyl-CoA <=> CoA + 3-Oxopalmitoyl-CoA (R03991, EC 2.3.1.16). Catalysed by acetyl-CoA acyltransferase: BK054_12495.
* (S)-3-Hydroxytetradecanoyl-CoA <=> 3-Oxotetradecanoyl-CoA. (S)-3-Hydroxytetradecanoyl-CoA + NAD+ <=> 3-Oxotetradecanoyl-CoA + NADH (R04739, EC 1.1.1.35). Catalysed by 3-hydroxyacyl-CoA dehydrogenase: BK054_12500.
* 3-Oxotetradecanoyl-CoA <=> Lauroyl-CoA + Acetyl-CoA. Lauroyl-CoA + Acetyl-CoA <=> CoA + 3-Oxotetradecanoyl-CoA (R03858, EC 2.3.1.16). Catalysed by acetyl-CoA acyltransferase: BK054_12495.
* (S)-3-Hydroxydodecanoyl-CoA <=> 3-Oxododecanoyl-CoA. (S)-3-Hydroxydodecanoyl-CoA + NAD+ <=> 3-Oxododecanoyl-CoA + NADH + H+ (R04741, EC 1.1.1.35). Catalysed by 3-hydroxyacyl-CoA dehydrogenase: BK054_12500.
* 3-Oxododecanoyl-CoA <=> Decanoyl-CoA + Acetyl-CoA. Decanoyl-CoA + Acetyl-CoA <=> CoA + 3-Oxododecanoyl-CoA (R04742, EC 2.3.1.16). Catalysed by acetyl-CoA acyltransferase: BK054_12495.
* (S)-Hydroxydecanoyl-CoA <=> 3-Oxodecanoyl-CoA. (S)-Hydroxydecanoyl-CoA + NAD+ <=> 3-Oxodecanoyl-CoA + NADH + H+ (R04743, EC 1.1.1.35). Catalysed by 3-hydroxyacyl-CoA dehydrogenase: BK054_12500.
* 3-Oxodecanoyl-CoA <=> Octanoyl-CoA + Acetyl-CoA. Octanoyl-CoA + Acetyl-CoA <=> CoA + 3-Oxodecanoyl-CoA (R03778, EC 2.3.1.16). Catalysed by acetyl-CoA acyltransferase: BK054_12495.
* (S)-3-Hydroxyoctanoyl-CoA <=> 3-Oxooctanoyl-CoA. (S)-3-Hydroxyoctanoyl-CoA + NAD+ <=> 3-Oxooctanoyl-CoA + NADH + H+ (R04745, EC 1.1.1.35). Catalysed by 3-hydroxyacyl-CoA dehydrogenase: BK054_12500.
* 3-Oxooctanoyl-CoA <=> Hexanoyl-CoA + Acetyl-CoA. Hexanoyl-CoA + Acetyl-CoA <=> CoA + 3-Oxooctanoyl-CoA (R04747, EC 2.3.1.16). Catalysed by acetyl-CoA acyltransferase: BK054_12495.
* (S)-Hydroxyhexanoyl-CoA <=> 3-Oxohexanoyl-CoA. (S)-Hydroxyhexanoyl-CoA + NAD+ <=> 3-Oxohexanoyl-CoA + NADH + H+ (R04748, EC 1.1.1.35). Catalysed by 3-hydroxyacyl-CoA dehydrogenase: BK054_12500.
* 3-Oxohexanoyl-CoA <=> Butanoyl-CoA + Acetyl-CoA. Acetyl-CoA + Butanoyl-CoA <=> CoA + 3-Oxohexanoyl-CoA (R01177, EC 2.3.1.16, 2.3.1.9). Catalysed by acetyl-CoA C-acetyltransferase: BK054_00945; acetyl-CoA acyltransferase: BK054_12495.
* (S)-3-Hydroxybutanoyl-CoA <=> Acetoacetyl-CoA. (S)-3-Hydroxybutanoyl-CoA + NAD+ <=> Acetoacetyl-CoA + NADH + H+ (R01975, EC 1.1.1.35). Catalysed by 3-hydroxyacyl-CoA dehydrogenase: BK054_12500.
* Acetoacetyl-CoA <=> Acetyl-CoA. 2 Acetyl-CoA <=> CoA + Acetoacetyl-CoA (R00238, EC 2.3.1.16, 2.3.1.9). Catalysed by acetyl-CoA C-acetyltransferase: BK054_00945; acetyl-CoA acyltransferase: BK054_12495.
* Hexadecanoic acid <=> Palmitoyl-CoA. ATP + Hexadecanoic acid + CoA <=> AMP + Palmitoyl-CoA + Diphosphate (R01280, EC 6.2.1.3). Catalysed by long-chain-fatty-acid---CoA ligase: BK054_12510.
* Glutaryl-CoA => Crotonoyl-CoA. Glutaryl-CoA + FAD <=> FADH2 + Crotonoyl-CoA + CO2 (R02487, EC 1.3.8.6). Catalysed by glutaryl-CoA dehydrogenase: BK054_06820.
* Primary alcohol <=> Aldehyde. Primary alcohol + NAD+ <=> Aldehyde + NADH + H+ (R00623, EC 1.1.1.1). Catalysed by alcohol dehydrogenase, propanol-preferring: BK054_16355.
* Aldehyde <=> Fatty acid. Aldehyde + NAD+ + H2O <=> Fatty acid + NADH + H+ (R00631, EC 1.2.1.3). Catalysed by aldehyde dehydrogenase (NAD+): BK054_12625.

The pathway described above: Fatty acid degradation - Myroides sp. ZB35
KEGG pathway myz00071
Class: Metabolism > Lipid metabolism

[Modules complete in this genome]
* beta-Oxidation, acyl-CoA synthesis (M00086)
